Cardiolipin Biosynthesis CL(14:0/14:1(9Z)/16:1(9Z)/24:1(11Z)) (PW008589)

Organism: Saccharomyces cerevisiae S288C
Source: YMDB

Proteins
Probable 1-acyl-sn-glycerol-3-phosphate acyltransferase (SLC1, YDL052C, P33333); Glycerol-3-phosphate O-acyltransferase 1 (GPT1, YBL011W, P32784); Glycerol-3-phosphate O-acyltransferase 2 (GPT2, YKR067W, P36148); Lysophospholipid acyltransferase (ALE1, YOR175C, Q08548); CDP-diacylglycerol--glycerol-3-phosphate 3-phosphatidyltransferase (PGS1, YCL004W, P25578); Phosphatidate cytidylyltransferase (CDS1, YBR029C, P38221); Cardiolipin synthase (CRD1, YDL142C, Q07560); Lipase 5 (TGL5, YOR081C, Q12043); Lipase 4 (TGL4, YKR089C, P36165); Phosphatidylglycerophosphatase GEP4, mitochondrial (GEP4, YHR100C, P38812); Taz1p (N1NWI7); Cld1p (N1P9W4); Mitochondrial distribution and morphology protein 35 (MDM35, YKL053C-A, O60200); Mitochondrial distribution and morphology protein 10 (MDM10, YAL010C, P18409); Maintenance of mitochondrial morphology protein 1 (MMM1, YLL006W, P41800); Mitochondrial distribution and morphology protein 34 (MDM34, YGL219C, P53083); Phosphatidate cytidylyltransferase, mitochondrial (TAM41, YGR046W, P53230); Protein UPS1, mitochondrial (UPS1, YLR193C, Q05776); Lysophosphatidic acid:oleoyl-CoA acyltransferase 1 (LOA1, YPR139C, Q06508); Mitochondrial distribution and morphology protein 12 (MDM12, YOL009C, Q92328)

Metabolites
Coenzyme A; Glycerol 3-phosphate; Pyrophosphate; LPA(16:0/0:0); Cytidine triphosphate; Palmityl-CoA; Dihydroxyacetone phosphate; Cytidine monophosphate; NADPH; NADP; hexadec-2-enoyl-CoA; palmitoyl-CoA; hydron; water; phosphate; PA(16:0/16:1(9Z)); CL(14:0/14:1(9Z)/16:1(9Z)/24:1(11Z)); 1-MLCL(0:0/14:0/14:1(9Z)/16:1(9Z)); 2-MLCL(14:0/14:1(9Z)/16:1(9Z)/0:0); CDP-DG(14:0/14:1(9Z)); CDP-DG(16:1(9Z)/24:1(11Z)); PA(14:0/14:1(9Z)); PGP(16:0/16:0); PG(16:0/16:0); Glycerone phosphate

Reactions of these enzymes among the pathway's metabolites
1. PA(14:0/14:1(9Z)) + Hydrogen Ion + Cytidine triphosphate => Pyrophosphate + CDP-DG(14:0/14:1(9Z)); enzyme: Phosphatidate cytidylyltransferase (CDS1), Phosphatidate cytidylyltransferase, mitochondrial (TAM41)
2. CDP-DG(14:0/14:1(9Z)) + Glycerol 3-phosphate => PGP(16:0/16:0) + Hydrogen Ion + Cytidine monophosphate; enzyme: CDP-diacylglycerol--glycerol-3-phosphate 3-phosphatidyltransferase (PGS1)
3. PGP(16:0/16:0) + water => phosphate + PG(16:0/16:0); enzyme: Phosphatidylglycerophosphatase GEP4, mitochondrial (GEP4)
4. PG(16:0/16:0) + CDP-DG(16:1(9Z)/24:1(11Z)) => Cytidine monophosphate + Hydrogen Ion + CL(14:0/14:1(9Z)/16:1(9Z)/24:1(11Z)); enzyme: Cardiolipin synthase (CRD1)
5. CL(14:0/14:1(9Z)/16:1(9Z)/24:1(11Z)) => 1-MLCL(0:0/14:0/14:1(9Z)/16:1(9Z)); enzyme: Cld1p (N1P9W4)
6. 2-MLCL(14:0/14:1(9Z)/16:1(9Z)/0:0) => CL(14:0/14:1(9Z)/16:1(9Z)/24:1(11Z)); enzyme: Taz1p (N1NWI7)